AGORA2 Streptococcus mutans 3SN1: Xenobiotics metabolism
Organism: Streptococcus mutans 3SN1
27 reactions and 17 genes.

reaction | equation | compartment | EC | gene rule | PMID
alcophosphamide:NAD+ oxidoreductase | Aldophosphamide + H+ + NADH <-> Alcophosphamide + NAD+ | cytosol | - | SMU26_RS04695 or SMU26_RS03245 | -
2-carboxybenzaldehyde dehydrogenase | H2O + NAD+ + o-Formylbenzoic acid <-> 2 H+ + NADH + Phthalate | cytosol | - | SMU26_RS04295 or WP_002264294.1 | -
cis-3-Chloro-2-propene-1-ol:NAD+ oxidoreductase | cis-3-Chloro-2-propene-1-ol + NAD+ <-> cis-3-Chloroallyl aldehyde + H+ + NADH | cytosol | - | SMU26_RS04695 or SMU26_RS03245 | -
Cyromazine hydrolase | Cyclopropylmelamine + H2O + H+ <-> N-Cyclopropylammeline + Ammonium | cytosol | - | SMU26_RS08610 | -
N-Cyclopropylammeline Hydrolase | N-Cyclopropylammeline + H2O + H+ <-> N-Cyclopropylammelide + Ammonium | cytosol | - | SMU26_RS08610 | -
N-Cyclopropylammelide Hydrolase | N-Cyclopropylammelide + H2O + H+ <-> Cyanuric acid + Cyclopropylamine | cytosol | - | SMU26_RS08610 | -
Dichloromethane chloride-lyase (chloride-hydrolysing) | Dichloromethane + H2O <-> 2 Hydrochloric Acid + formaldehyde | cytosol | - | SMU26_RS07045 or WP_002266008.1 | -
formaldehyde:NAD+ oxidoreductase (mycothiol-formylating) | formaldehyde + Mycothiol + NAD+ <-> H+ + NADH + S-Formylmycothiol | cytosol | - | WP_002264294.1 or SMU26_RS04295 | -
5-deoxy-5-fluorocytidine aminohydrolase | 5-Deoxy-5-fluorocytidine + H2O + H+ <-> 5-Deoxy-5-fluorouridine + Ammonium | cytosol | - | SMU26_RS09270 | -
N-Formimino-L-aspartate hydroxylase | N-Formimino-L-aspartate <-> H2O + Imidazolone acetate | cytosol | - | SMU26_RS08745 | -
5-fluorouridine monophosphate:diphosphate phospho-alpha-D-ribosyl-transferase | 5-Fluorouracil + H+ + 5-Phospho-alpha-D-ribose 1-diphosphate <-> 5-Fluorouridine monophosphate + Diphosphate | cytosol | - | SMU26_RS07740 or purF | -
2-Hydroxy-cyclohexan-1-one amidohydrolase | epsilon-Caprolactam + H2O <-> 6-Aminohexanoate | cytosol | - | SMU26_RS08745 | -
Trichloroethanol:NAD+ Oxidoreductase | Chloral Hydrate + H+ + NADH -> Trichloroethanol + H2O + NAD+ | cytosol | 1.1.1.1 | SMU26_RS03245 or SMU26_RS04695 | -
4-Hydroxymethylsalicylaldehyde: NAD+ Oxidoreductase | 2-Hydroxy-4-hydroxymethyl-benzaldehyde + H2O + NAD+ <-> 4-Hydroxymethylsalicylate + 2 H+ + NADH | cytosol | - | SMU26_RS04295 or WP_002264294.1 | -
1-Hydroxy-2-naphthaldehyde: NAD+ Oxidoreductase | 1-Hydroxy-2-naphthaldehyde + H2O + NAD+ <-> 1-Hydroxy-2-naphthoate + 2 H+ + NADH | cytosol | - | WP_002264294.1 or SMU26_RS04295 | -
2-hydroxy-6-oxocyclohexane-1-carbonyl-CoA hydrolase (decyclizing) | 6-Oxo-2-hydroxycyclohexane-1-carboxyl-CoA + H2O <-> 3-Hydroxypimelyl-CoA + H+ | cytosol | - | WP_002270766.1 or SMU26_RS01300 | -
4-hydroxy-5-phenyltetrahydro-1,3-oxazin-2-one:NAD+ oxidoreductase | 4-Hydroxy-5-phenyltetrahydro-1,3-oxazin-2-one + NAD+ <-> 5-Phenyl-1,3-oxazinane-2,4-dione + H+ + NADH | cytosol | - | SMU26_RS03245 or SMU26_RS04695 | -
3-Isopropylbut-3-enoyl-CoA thioesterase | 3-Isopropylbut-3-enoyl-CoA + H2O <-> 3-Isopropylbut-3-enoic acid + CoA + 2 H+ | cytosol | - | WP_002270766.1 or SMU26_RS01300 | -
2-Ketocyclohexane-1-carboxyl-CoA Hydrolase | 2-Oxocyclohexane-1-carbonyl-CoA + H2O <-> 2 H+ + Pimeloyl-CoA | cytosol | - | WP_002270766.1 or SMU26_RS01300 | -
ATP:5-methyldeoxycytidine-5-phosphate phosphotransferase | ATP + Deoxy-5-methylcytidylate <-> 5-Methyldeoxycytidine diphosphate + ADP | cytosol | - | pyrH | -
3-Methylsalicylaldehyde: NAD+ Oxidoreductase | H2O + 2-Hydroxy-3-methylbenzaldehyde + NAD+ <-> 3-Methylsalicylate + 2 H+ + NADH | cytosol | - | WP_002264294.1 or SMU26_RS04295 | -
1-Naphthaldehyde: NAD+ Oxidoreductase | 1-Naphthaldehyde + H2O + NAD+ <-> alpha-Naphthoic acid + 2 H+ + NADH | cytosol | - | WP_002264294.1 or SMU26_RS04295 | -
2-Naphthaldehyde: NAD+ Oxidoreductase | 2-Naphthaldehyde + H2O + NAD+ <-> beta-Naphthoic acid + 2 H+ + NADH | cytosol | - | SMU26_RS04295 or WP_002264294.1 | -
2-phenyl-1,3-propanediol monocarbamate:NAD+ oxidoreductase | 2-Phenyl-1,3-propanediol monocarbamate + NAD+ <-> 3-Carbamoyl-2-phenylpropionaldehyde + H+ + NADH | cytosol | - | SMU26_RS03245 or SMU26_RS04695 | -
trans-3-Chloro-2-propene-1-ol:NAD+ oxidoreductase | NAD+ + trans-3-Chloro-2-propene-1-ol <-> H+ + NADH + trans-3-Chloroallyl aldehyde | cytosol | - | SMU26_RS04695 or SMU26_RS03245 | -
6-thioinosine 5-monophosphate:NAD+ oxidoreductase | 6-Thioinosine 5-monophosphate + H2O + NAD+ <-> 6-Thioxanthine 5-monophosphate + H+ + NADH | cytosol | - | WP_002262457.1 | -
ATP:viomycin O-phosphotransferase | ATP + Viomycin <-> ADP + H+ + O-Phosphoviomycin | cytosol | - | I6L88_RS02015 or SMU26_RS01675 | -